Pathway: Metabolic pathways - Pseudomonas paraeruginosa PA7 (part 9 of 11)
KEGG pathway pap01100
Organism: Pseudomonas paraeruginosa PA7 (Prokaryotes > Bacteria > other Gammaproteobacteria > Pseudomonas)
The steps and any description are KEGG's general ones. This genome's genes are matched to them by orthology.

Further reactions
AMP <=> Adenine. AMP + Diphosphate <=> Adenine + 5-Phospho-alpha-D-ribose 1-diphosphate (R00190, EC 2.4.2.7). Catalysed by adenine phosphoribosyltransferase: apt (PSPA7_3789).
ATP <=> AMP. ATP + H2O <=> AMP + Diphosphate (R00087, EC 3.6.1.9). Catalysed by nucleoside triphosphate diphosphatase: PSPA7_4575.
ATP <=> 3',5'-Cyclic AMP. ATP <=> 3',5'-Cyclic AMP + Diphosphate (R00089, EC 4.6.1.1). Catalysed by adenylate cyclase: PSPA7_1908; adenylate cyclase, class 1: cyaA.
3',5'-Cyclic AMP <=> AMP. 3',5'-Cyclic AMP + H2O <=> AMP (R00191, EC 3.1.4.53). Catalysed by 3',5'-cyclic-AMP phosphodiesterase: PSPA7_5698.
dATP <=> dADP. dATP + Pyruvate <=> dADP + Phosphoenolpyruvate (R01138, EC 2.7.1.40). Catalysed by pyruvate kinase: pyk2, pyk1.
dADP <=> dAMP. ATP + dAMP <=> ADP + dADP (R01547, EC 2.7.4.3). Catalysed by adenylate kinase: adk.
dAMP <=> Deoxyadenosine. dAMP + H2O <=> Deoxyadenosine + Orthophosphate (R02088, EC 3.1.3.5). Catalysed by 5'/3'-nucleotidase: surE.
ATP <=> dATP. ATP + Formate <=> dATP + CO2 + H2O (R11634, EC 1.1.98.6). Catalysed by ribonucleoside-triphosphate reductase (formate): nrdD.
Dimethyl sulfone <=> Methanesulfonic acid. Dimethyl sulfone + 2 Reduced FMN + 2 Oxygen <=> Methanesulfonic acid + Formaldehyde + 2 FMN + 2 H2O (R10203, EC 1.14.14.35). Catalysed by dimethylsulfone monooxygenase: PSPA7_1154.
Methanesulfonic acid <=> Sulfite. Methanesulfonic acid + Reduced FMN + Oxygen <=> FMN + Sulfite + H2O + Formaldehyde (R10206, EC 1.14.14.34, 1.14.14.5). Catalysed by FMN reductase: PSPA7_1681, msuE (PSPA7_2905); alkanesulfonate monooxygenase: PSPA7_1683, msuD (PSPA7_2906).
L-Methionine <=> L-Methionine S-oxide. L-Methionine + Thioredoxin disulfide + H2O <=> L-Methionine S-oxide + Thioredoxin (R02025, EC 1.8.4.14). Catalysed by L-methionine (R)-S-oxide reductase: PSPA7_2333.
Cob(I)yrinate a,c diamide <=> Adenosyl cobyrinate a,c diamide. Cob(I)yrinate a,c diamide + ATP <=> Adenosyl cobyrinate a,c diamide + Triphosphate (R05220, EC 2.5.1.17). Catalysed by cob(I)alamin adenosyltransferase: PSPA7_4970; cob(I)alamin adenosyltransferase: cobO.
1-(5'-Phosphoribosyl)-5-amino-4-imidazolecarboxamide <=> 5-Amino-4-imidazolecarboxyamide. 1-(5'-Phosphoribosyl)-5-amino-4-imidazolecarboxamide + Diphosphate <=> 5-Amino-4-imidazolecarboxyamide + 5-Phospho-alpha-D-ribose 1-diphosphate (R04378, EC 2.4.2.7). Catalysed by adenine phosphoribosyltransferase: apt.
Hypoxanthine <=> Adenine. Adenine + H2O <=> Hypoxanthine + Ammonia (R01244, EC 3.5.4.2). Catalysed by adenine deaminase: add (PSPA7_0226).
IMP <=> Hypoxanthine. IMP + Diphosphate <=> Hypoxanthine + 5-Phospho-alpha-D-ribose 1-diphosphate (R01132, EC 2.4.2.8). Catalysed by hypoxanthine phosphoribosyltransferase: PSPA7_5294.
Dimethylallyl diphosphate <=> tRNA containing 6-isopentenyladenosine. Dimethylallyl diphosphate + tRNA adenine <=> Diphosphate + tRNA containing 6-isopentenyladenosine (R01122, EC 2.5.1.75). Catalysed by tRNA dimethylallyltransferase: miaA (PSPA7_5674).
3-Methyl-2-oxobutanoic acid <=> L-Valine. L-Valine + Pyruvate <=> 3-Methyl-2-oxobutanoic acid + L-Alanine (R01215, EC 2.6.1.66). Catalysed by alanine-synthesizing transaminase: PSPA7_2327.
3-Methyl-2-oxobutanoic acid <=> L-Valine. L-Valine + H2O + NAD+ <=> 3-Methyl-2-oxobutanoic acid + Ammonia + NADH + H+ (R01434, EC 1.4.1.9). Catalysed by leucine dehydrogenase: ldh (PSPA7_1708).
3-Methyl-2-oxobutanoic acid <=> [Dihydrolipoyllysine-residue (2-methylpropanoyl)transferase] S-(2-methylpropanoyl)dihydrolipoyllysine. 3-Methyl-2-oxobutanoic acid + Enzyme N6-(lipoyl)lysine <=> [Dihydrolipoyllysine-residue (2-methylpropanoyl)transferase] S-(2-methylpropanoyl)dihydrolipoyllysine + CO2 (R01701, EC 1.2.4.4). Catalysed by 2-oxoisovalerate dehydrogenase E1 component subunit alpha: pdhA, bkdA1; 2-oxoisovalerate dehydrogenase E1 component subunit beta: PSPA7_1710, bkdA2.
2-Oxobutanoate <=> 2-(alpha-Hydroxypropyl)thiamine diphosphate. 2-Oxobutanoate + Thiamin diphosphate <=> 2-(alpha-Hydroxypropyl)thiamine diphosphate + CO2 (R10996, EC 1.2.4.4). Catalysed by 2-oxoisovalerate dehydrogenase E1 component subunit alpha: pdhA, bkdA1; 2-oxoisovalerate dehydrogenase E1 component subunit beta: PSPA7_1710, bkdA2.
2-(alpha-Hydroxypropyl)thiamine diphosphate <=> Enzyme N6-(S-propyldihydrolipoyl)lysine. 2-(alpha-Hydroxypropyl)thiamine diphosphate + Enzyme N6-(lipoyl)lysine <=> Enzyme N6-(S-propyldihydrolipoyl)lysine + Thiamin diphosphate (R10997, EC 1.2.4.4). Catalysed by 2-oxoisovalerate dehydrogenase E1 component subunit alpha: pdhA, bkdA1; 2-oxoisovalerate dehydrogenase E1 component subunit beta: PSPA7_1710, bkdA2.
(S)-3-Methyl-2-oxopentanoic acid <=> L-Isoleucine. L-Isoleucine + NAD+ + H2O <=> (S)-3-Methyl-2-oxopentanoic acid + Ammonia + NADH + H+ (R02196, EC 1.4.1.9). Catalysed by leucine dehydrogenase: ldh.
(S)-3-Methyl-2-oxopentanoic acid <=> [Dihydrolipoyllysine-residue (2-methylpropanoyl)transferase] S-(2-methylbutanoyl)dihydrolipoyllysine. (S)-3-Methyl-2-oxopentanoic acid + Enzyme N6-(lipoyl)lysine <=> [Dihydrolipoyllysine-residue (2-methylpropanoyl)transferase] S-(2-methylbutanoyl)dihydrolipoyllysine + CO2 (R04225, EC 1.2.4.4). Catalysed by 2-oxoisovalerate dehydrogenase E1 component subunit alpha: pdhA, bkdA1; 2-oxoisovalerate dehydrogenase E1 component subunit beta: PSPA7_1710, bkdA2.
(S)-2-Methylbutanoyl-CoA <=> [Dihydrolipoyllysine-residue (2-methylpropanoyl)transferase] S-(2-methylbutanoyl)dihydrolipoyllysine. (S)-2-Methylbutanoyl-CoA + Enzyme N6-(dihydrolipoyl)lysine <=> CoA + [Dihydrolipoyllysine-residue (2-methylpropanoyl)transferase] S-(2-methylbutanoyl)dihydrolipoyllysine (R03174, EC 2.3.1.168). Catalysed by 2-oxoisovalerate dehydrogenase E2 component (dihydrolipoyl transacylase): PSPA7_1711, bkdB.
D-Fructose <=> D-Fructose 6-phosphate. ATP + D-Fructose <=> ADP + D-Fructose 6-phosphate (R00760, EC 2.7.1.4). Catalysed by fructokinase: mtlZ (PSPA7_2919).
D-Fructose 1-phosphate <=> Glycerone phosphate. D-Fructose 1-phosphate <=> Glycerone phosphate + D-Glyceraldehyde (R02568, EC 4.1.2.13). Catalysed by fructose-bisphosphate aldolase, class II: fba.
D-Fructose 1-phosphate <=> D-Fructose 1,6-bisphosphate. ATP + D-Fructose 1-phosphate <=> ADP + D-Fructose 1,6-bisphosphate (R13203, EC 2.7.1.56). Catalysed by 1-phosphofructokinase: pfkB (PSPA7_1584).
D-Fructose <=> D-Fructose 1-phosphate. Protein N(pi)-phospho-L-histidine + D-Fructose <=> Protein histidine + D-Fructose 1-phosphate (R03232, EC 2.7.1.202). Catalysed by fructose PTS system EIIBC or EIIC component: fruA (PSPA7_1585).
beta-D-Glucose <=> beta-D-Glucose 6-phosphate. ATP + beta-D-Glucose <=> ADP + beta-D-Glucose 6-phosphate (R01600, EC 2.7.1.2). Catalysed by glucokinase: glk.
CTP <=> CMP. CTP + H2O <=> CMP + Diphosphate (R00515, EC 3.6.1.9, 3.6.1.-). Catalysed by nucleoside triphosphate diphosphatase: PSPA7_4575; nucleoside triphosphate pyrophosphatase: maf1 (PSPA7_5092).
CMP <=> Cytosine. CMP + H2O <=> Cytosine + D-Ribose 5-phosphate (R00510, EC 3.2.2.10). Catalysed by pyrimidine/purine-5'-nucleotide nucleosidase: PSPA7_0977.
CMP <=> Cytidine. CMP + H2O <=> Cytidine + Orthophosphate (R00511, EC 3.1.3.5). Catalysed by 5'/3'-nucleotidase: surE.
Uracil <=> Cytosine. Cytosine + H2O <=> Uracil + Ammonia (R00974, EC 3.5.4.1). Catalysed by cytosine/creatinine deaminase: codA (PSPA7_0538).
Cytidine <=> Cytosine. Cytidine + Orthophosphate <=> Cytosine + alpha-D-Ribose 1-phosphate (R02296, EC 2.4.2.2). Catalysed by purine/pyrimidine-nucleoside phosphorylase: PSPA7_3754.
CDP <=> CMP. ATP + CMP <=> ADP + CDP (R00512, EC 2.7.4.25). Catalysed by CMP/dCMP kinase: cmk (PSPA7_1966).
dCTP <=> dUTP. dCTP + H2O <=> dUTP + Ammonia (R02325, EC 3.5.4.13). Catalysed by dCTP deaminase: dcd (PSPA7_1646).
dUDP <=> dUMP. ATP + dUMP <=> ADP + dUDP (R02098, EC 2.7.4.9). Catalysed by dTMP kinase: tmk.
dUTP <=> UTP. UTP + Formate <=> dUTP + CO2 + H2O (R11635, EC 1.1.98.6). Catalysed by ribonucleoside-triphosphate reductase (formate): nrdD.
CTP <=> dCTP. CTP + Formate <=> dCTP + CO2 + H2O (R11636, EC 1.1.98.6). Catalysed by ribonucleoside-triphosphate reductase (formate): nrdD.
D-Serine <=> Pyruvate. D-Serine <=> Pyruvate + Ammonia (R00221, EC 4.3.1.18). Catalysed by D-serine dehydratase: dsdA (PSPA7_1773).
L-Serine <=> Dehydroalanine. L-Serine <=> Dehydroalanine + H2O (R00590, EC 4.3.1.17). Catalysed by L-serine dehydratase: sdaA2, sdaA1.
L-Serine <=> L-Cysteine. L-Serine + Hydrogen sulfide <=> L-Cysteine + H2O (R00891, EC 4.2.1.22). Catalysed by cystathionine beta-synthase: PSPA7_0499.
L-Serine <=> 5,10-Methylenetetrahydromethanopterin. L-Serine + 5,6,7,8-Tetrahydromethanopterin <=> 5,10-Methylenetetrahydromethanopterin + Glycine + H2O (R09099, EC 2.1.2.1). Catalysed by glycine hydroxymethyltransferase: glyA2, glyA3, glyA1.
D-Glycerate <=> 2-Hydroxy-3-oxopropanoate. D-Glycerate + NAD+ <=> 2-Hydroxy-3-oxopropanoate + NADH + H+ (R01745, EC 1.1.1.60). Catalysed by 2-hydroxy-3-oxopropionate reductase: PSPA7_3831.
D-Glycerate <=> 2-Hydroxy-3-oxopropanoate. D-Glycerate + NADP+ <=> 2-Hydroxy-3-oxopropanoate + NADPH + H+ (R01747, EC 1.1.1.60). Catalysed by 2-hydroxy-3-oxopropionate reductase: PSPA7_3831.
Chitin <=> N-Acetyl-D-glucosamine. Chitin + H2O <=> N-Acetyl-D-glucosamine + Chitin (R01206, EC 3.2.1.14). Catalysed by chitinase: chiC (PSPA7_2949).
N-Acetyl-D-glucosamine <=> N-Acetyl-alpha-D-glucosamine 1-phosphate. N-Acetyl-D-glucosamine + ATP <=> N-Acetyl-alpha-D-glucosamine 1-phosphate + ADP (R08968, EC 2.7.1.162, 2.7.1.-). Catalysed by N-acetylmuramate 1-kinase: PSPA7_0740.
Chitin <=> Chitobiose. Chitin + H2O <=> Chitobiose + Chitin (R02334, EC 3.2.1.14). Catalysed by chitinase: chiC.
Chitobiose <=> N-Acetyl-D-glucosamine. Chitobiose + H2O <=> 2 N-Acetyl-D-glucosamine (R00022, EC 3.2.1.52). Catalysed by beta-N-acetylhexosaminidase: PSPA7_2154.
Uroporphyrinogen I <=> Coproporphyrinogen I. Uroporphyrinogen I <=> Coproporphyrinogen I + 4 CO2 (R04972, EC 4.1.1.37). Catalysed by uroporphyrinogen decarboxylase: hemE.
Protoporphyrin <=> Magnesium protoporphyrin. ATP + Protoporphyrin + Magnesium cation + H2O <=> ADP + Orthophosphate + Magnesium protoporphyrin + 2 H+ (R03877, EC 6.6.1.1). Catalysed by magnesium chelatase subunit I: PSPA7_2221.
Heme <=> Heme O. Heme + H2O + trans,trans-Farnesyl diphosphate <=> Heme O + Diphosphate (R07411, EC 2.5.1.141). Catalysed by heme o synthase: cyoE2 (PSPA7_0188), cyoE1 (PSPA7_4069).
Heme O <=> Heme A. Heme O + H2O + 2 Acceptor <=> Heme A + 2 Reduced acceptor (R07412, EC 1.17.99.9). Catalysed by heme a synthase: PSPA7_0187.
Hydroxyproline <=> L-1-Pyrroline-3-hydroxy-5-carboxylate. Hydroxyproline + NAD+ <=> L-1-Pyrroline-3-hydroxy-5-carboxylate + NADH + H+ (R03291, EC 1.5.1.2). Catalysed by pyrroline-5-carboxylate reductase: proC.
Hydroxyproline <=> L-1-Pyrroline-3-hydroxy-5-carboxylate. Hydroxyproline + NADP+ <=> L-1-Pyrroline-3-hydroxy-5-carboxylate + NADPH + H+ (R03293, EC 1.5.1.2). Catalysed by pyrroline-5-carboxylate reductase: proC.
alpha-D-Ribose 1-phosphate <=> D-Ribose 5-phosphate (R01057, EC 5.4.2.2). Catalysed by phosphomannomutase / phosphoglucomutase: algC.
UMP <=> UTP. UTP + H2O <=> UMP + Diphosphate (R00662, EC 3.6.1.9, 3.6.1.-). Catalysed by nucleoside triphosphate diphosphatase: PSPA7_4575; nucleoside triphosphate pyrophosphatase: maf1; UTP pyrophosphatase: PSPA7_0664.
UMP <=> Uridine. UMP + H2O <=> Uridine + Orthophosphate (R00963, EC 3.1.3.5). Catalysed by 5'/3'-nucleotidase: surE.
UMP <=> Uracil. UMP + Diphosphate <=> Uracil + 5-Phospho-alpha-D-ribose 1-diphosphate (R00966, EC 2.4.2.9). Catalysed by uracil phosphoribosyltransferase: upp (PSPA7_5295); pyrimidine operon attenuation protein / uracil phosphoribosyltransferase: pyrR (PSPA7_0503).
UMP <=> Uracil. UMP + H2O <=> Uracil + D-Ribose 5-phosphate (R12955, EC 3.2.2.10). Catalysed by pyrimidine/purine-5'-nucleotide nucleosidase: PSPA7_0977.
Riboflavin <=> FMN. FMN + H2O <=> Riboflavin + Orthophosphate (R00548, EC 3.1.3.102, 3.1.3.2). Catalysed by acid phosphatase (class A): PSPA7_0269; FMN hydrolase / 5-amino-6-(5-phospho-D-ribitylamino)uracil phosphatase: PSPA7_6024.
Thiamin diphosphate <=> Thiamin monophosphate. Thiamin diphosphate + H2O <=> Thiamin monophosphate + Orthophosphate (R00615, EC 3.6.1.-). Catalysed by ribosome biogenesis GTPase / thiamine phosphate phosphatase: rsgA.
Thiamin diphosphate <=> Thiamin triphosphate. Thiamin diphosphate + ADP <=> Thiamin triphosphate + AMP (R11319, EC 2.7.4.3). Catalysed by adenylate kinase: adk.
1-Phosphatidyl-D-myo-inositol <=> Inositol 1-phosphate. 1-Phosphatidyl-D-myo-inositol + H2O <=> Inositol 1-phosphate + 1,2-Diacyl-sn-glycerol (R03332, EC 3.1.4.3). Catalysed by phospholipase C: PSPA7_1801, PSPA7_4676.
Inositol 1-phosphate <=> myo-Inositol. Inositol 1-phosphate + H2O <=> myo-Inositol + Orthophosphate (R01185, EC 3.1.3.25). Catalysed by myo-inositol-1(or 4)-monophosphatase: PSPA7_1295.
Triacylated phosphatidyl-myo-inositol dimannoside <=> Triacylated phosphatidyl-myo-inositol trimannoside. GDP-D-mannose + Triacylated phosphatidyl-myo-inositol dimannoside <=> GDP + Triacylated phosphatidyl-myo-inositol trimannoside (R11994, EC 2.4.1.-). Catalysed by alpha-1,6-mannosyltransferase: PSPA7_4878.
Menaquinone <=> Menaquinol. Menaquinone + H+ + NADH <=> Menaquinol + NAD+ (R02964, EC 1.6.5.2). Catalysed by NAD(P)H dehydrogenase (quinone): PSPA7_4162, PSPA7_4164, PSPA7_4666, PSPA7_5708; NAD(P)H dehydrogenase (quinone): PSPA7_2449, wrbA (PSPA7_4560).
4-Hydroxybenzoate <=> 3,4-Dihydroxybenzoate. 4-Hydroxybenzoate + Oxygen + NADPH + H+ <=> 3,4-Dihydroxybenzoate + NADP+ + H2O (R01298, EC 1.14.13.2). Catalysed by p-hydroxybenzoate 3-monooxygenase: pobA (PSPA7_0332).
2-Polyprenyl-6-methoxyphenol <=> 2-Polyprenyl-6-methoxy-1,4-benzoquinone. 2-Polyprenyl-6-methoxyphenol + Oxygen <=> 2-Polyprenyl-6-methoxy-1,4-benzoquinone + H2O (R08773, EC 1.14.13.-). Catalysed by 2-octaprenyl-6-methoxyphenol hydroxylase: ubiH.
2-Polyprenyl-6-methoxy-1,4-benzoquinone <=> 2-Polyprenyl-3-methyl-6-methoxy-1,4-benzoquinone. 2-Polyprenyl-6-methoxy-1,4-benzoquinone + S-Adenosyl-L-methionine <=> 2-Polyprenyl-3-methyl-6-methoxy-1,4-benzoquinone + S-Adenosyl-L-homocysteine (R08774). Catalysed by demethylmenaquinone methyltransferase / 2-methoxy-6-polyprenyl-1,4-benzoquinol methylase: ubiE.
2-Polyprenyl-3-methyl-6-methoxy-1,4-benzoquinone <=> 2-Polyprenyl-3-methyl-5-hydroxy-6-methoxy-1,4-benzoquinone. 2-Polyprenyl-3-methyl-6-methoxy-1,4-benzoquinone + Reduced acceptor + Oxygen <=> 2-Polyprenyl-3-methyl-5-hydroxy-6-methoxy-1,4-benzoquinone + Acceptor + H2O (R08775, EC 1.14.13.-). Catalysed by 3-demethoxyubiquinol 3-hydroxylase: PSPA7_0796.
Links Ubiquinol and Ubiquinone. 2 Ubiquinol + Oxygen + 4 H+ <=> 2 Ubiquinone + 2 H2O + 4 H+ (R11325, EC 7.1.1.7). Catalysed by cytochrome bd ubiquinol oxidase subunit I: cioA (PSPA7_1177), ubiquinol; cytochrome bd ubiquinol oxidase subunit II: ubiquinol, cydB2 (PSPA7_1178), cydB1 (PSPA7_3117).
Links Ubiquinol and Ubiquinone. 2 Ubiquinol + Oxygen + 8 H+ <=> 2 Ubiquinone + 2 H2O + 8 H+ (R11335, EC 7.1.1.3). Catalysed by cytochrome o ubiquinol oxidase subunit II: PSPA7_4073; cytochrome o ubiquinol oxidase subunit I: cyoB (PSPA7_4072).
meso-2,6-Diaminoheptanedioate <=> UDP-N-acetylmuramoyl-L-alanyl-gamma-D-glutamyl-meso-2,6-diaminopimelate. ATP + UDP-N-acetylmuramoyl-L-alanyl-D-glutamate + meso-2,6-Diaminoheptanedioate <=> ADP + Orthophosphate + UDP-N-acetylmuramoyl-L-alanyl-gamma-D-glutamyl-meso-2,6-diaminopimelate (R02788, EC 6.3.2.13). Catalysed by UDP-N-acetylmuramoyl-L-alanyl-D-glutamate--2,6-diaminopimelate ligase: murE (PSPA7_4989).
UDP-N-acetylmuramoyl-L-alanyl-gamma-D-glutamyl-meso-2,6-diaminopimelate <=> UDP-N-acetylmuramoyl-L-alanyl-D-glutamyl-6-carboxy-L-lysyl-D-alanyl-D-alanine. ATP + UDP-N-acetylmuramoyl-L-alanyl-gamma-D-glutamyl-meso-2,6-diaminopimelate + D-Alanyl-D-alanine <=> ADP + Orthophosphate + UDP-N-acetylmuramoyl-L-alanyl-D-glutamyl-6-carboxy-L-lysyl-D-alanyl-D-alanine (R04617, EC 6.3.2.10). Catalysed by UDP-N-acetylmuramoyl-tripeptide--D-alanyl-D-alanine ligase: murF (PSPA7_4988).
UDP-N-acetylmuramoyl-L-alanyl-D-glutamyl-6-carboxy-L-lysyl-D-alanyl-D-alanine <=> Undecaprenyl-diphospho-N-acetylmuramoyl-L-alanyl-D-glutamyl-meso-2,6-diaminopimeloyl-D-alanyl-D-alanine. UDP-N-acetylmuramoyl-L-alanyl-D-glutamyl-6-carboxy-L-lysyl-D-alanyl-D-alanine + di-trans,poly-cis-Undecaprenyl phosphate <=> UMP + Undecaprenyl-diphospho-N-acetylmuramoyl-L-alanyl-D-glutamyl-meso-2,6-diaminopimeloyl-D-alanyl-D-alanine (R05630, EC 2.7.8.13). Catalysed by phospho-N-acetylmuramoyl-pentapeptide-transferase: mraY (PSPA7_4987).
Undecaprenyl-diphospho-N-acetylmuramoyl-L-alanyl-D-glutamyl-meso-2,6-diaminopimeloyl-D-alanyl-D-alanine <=> Undecaprenyl-diphospho-N-acetylmuramoyl-(N-acetylglucosamine)-L-alanyl-D-glutamyl-meso-2,6-diaminopimeloyl-D-alanyl-D-alanine. Undecaprenyl-diphospho-N-acetylmuramoyl-L-alanyl-D-glutamyl-meso-2,6-diaminopimeloyl-D-alanyl-D-alanine + UDP-N-acetyl-alpha-D-glucosamine <=> Undecaprenyl-diphospho-N-acetylmuramoyl-(N-acetylglucosamine)-L-alanyl-D-glutamyl-meso-2,6-diaminopimeloyl-D-alanyl-D-alanine + UDP (R05032, EC 2.4.1.227). Catalysed by UDP-N-acetylglucosamine--N-acetylmuramyl-(pentapeptide) pyrophosphoryl-undecaprenol N-acetylglucosamine transferase: murG (PSPA7_4984).
UDP-glucose <=> D-Glucose 1-phosphate. UDP-glucose + H2O <=> UMP + D-Glucose 1-phosphate (R00287, EC 3.6.1.9). Catalysed by nucleoside triphosphate diphosphatase: PSPA7_4575.
Sucrose <=> D-Glucose + D-Fructose. Sucrose + H2O <=> D-Fructose + D-Glucose (R00801, EC 3.2.1.20). Catalysed by alpha-glucosidase: PSPA7_3104.
alpha,alpha-Trehalose <=> D-Glucose. alpha,alpha-Trehalose + H2O <=> 2 D-Glucose (R00010, EC 3.2.1.28). Catalysed by alpha,alpha-trehalase: PSPA7_2843.
Cellobiose <=> D-Glucose. Cellobiose + H2O <=> 2 D-Glucose (R00306, EC 3.2.1.21). Catalysed by beta-glucosidase: PSPA7_3580; beta-glucosidase: PSPA7_2629.
Cellodextrin <=> Cellobiose. Cellodextrin + (n-2) H2O <=> (n-2) D-Glucose + Cellobiose (R02887, EC 3.2.1.21). Catalysed by beta-glucosidase: PSPA7_3580; beta-glucosidase: PSPA7_2629.
beta-D-Glucoside <=> D-Glucose. beta-D-Glucoside + H2O <=> D-Glucose + ROH (R03527, EC 3.2.1.21). Catalysed by beta-glucosidase: PSPA7_3580; beta-glucosidase: PSPA7_2629.
D-Glucuronolactone <=> D-Glucarate. D-Glucuronolactone + NAD+ + 2 H2O <=> D-Glucarate + NADH + H+ (R02957, EC 1.2.1.3). Catalysed by aldehyde dehydrogenase (NAD+): PSPA7_3909, PSPA7_5622.
L-Lyxonate <=> 2-Dehydro-3-deoxy-L-arabinonate. L-Lyxonate <=> 2-Dehydro-3-deoxy-L-arabinonate + H2O (R12761, EC 4.2.1.176). Catalysed by L-lyxonate dehydratase: PSPA7_3074.
O-Succinyl-L-homoserine <=> L-Homocysteine. O-Succinyl-L-homoserine + Hydrogen sulfide <=> L-Homocysteine + Succinate (R01288, EC 2.5.1.-). Catalysed by O-succinylhomoserine sulfhydrylase: metZ (PSPA7_2026).
Toluate <=> cis-1,2-Dihydroxy-4-methylcyclohexa-3,5-diene-1-carboxylate. Toluate + Oxygen + NADPH + H+ <=> cis-1,2-Dihydroxy-4-methylcyclohexa-3,5-diene-1-carboxylate + NADP+ (R05291, EC 1.14.12.-). Catalysed by benzoate/toluate 1,2-dioxygenase subunit alpha: benA; benzoate/toluate 1,2-dioxygenase subunit beta: benB; benzoate/toluate 1,2-dioxygenase reductase component: xylZ.
cis-1,2-Dihydroxy-4-methylcyclohexa-3,5-diene-1-carboxylate <=> 4-Methylcatechol. cis-1,2-Dihydroxy-4-methylcyclohexa-3,5-diene-1-carboxylate + NADP+ <=> 4-Methylcatechol + CO2 + NADPH + H+ (R05293, EC 1.3.1.67). Catalysed by dihydroxycyclohexadiene carboxylate dehydrogenase: xylL.
Indole-3-acetaldehyde <=> Indole-3-acetate. Indole-3-acetaldehyde + NAD+ + H2O <=> Indole-3-acetate + NADH + H+ (R02678, EC 1.2.1.3). Catalysed by aldehyde dehydrogenase (NAD+): PSPA7_3909, PSPA7_5622.
(Indol-3-yl)acetamide <=> Indole-3-acetate. (Indol-3-yl)acetamide + H2O <=> Indole-3-acetate + Ammonia (R03096, EC 3.5.1.4). Catalysed by amidase: PSPA7_0285, PSPA7_0927, amiE, PSPA7_4805, PSPA7_4912.
3-Indoleacetonitrile <=> Indole-3-acetate. 3-Indoleacetonitrile + 2 H2O <=> Indole-3-acetate + Ammonia (R03093, EC 3.5.5.1). Catalysed by nitrilase: PSPA7_3027.
4-Hydroxybenzoyl-CoA <=> 4-Hydroxybenzoate. 4-Hydroxybenzoyl-CoA + H2O <=> 4-Hydroxybenzoate + CoA (R01301, EC 3.1.2.23). Catalysed by 4-hydroxybenzoyl-CoA thioesterase: ybgC (PSPA7_4540).
3-Oxoadipate <=> 2-Maleylacetate. 3-Oxoadipate + NAD+ <=> 2-Maleylacetate + NADH + H+ (R02988, EC 1.3.1.32). Catalysed by maleylacetate reductase: PSPA7_3908.
3-Oxoadipate <=> 2-Maleylacetate. 3-Oxoadipate + NADP+ <=> 2-Maleylacetate + NADPH + H+ (R02989, EC 1.3.1.32). Catalysed by maleylacetate reductase: PSPA7_3908.
3,4-Dihydroxyphenylacetaldehyde <=> 3,4-Dihydroxyphenylacetate. 3,4-Dihydroxyphenylacetaldehyde + NAD+ + H2O <=> 3,4-Dihydroxyphenylacetate + NADH + H+ (R03300, EC 1.2.1.39). Catalysed by phenylacetaldehyde dehydrogenase: PSPA7_1028.
L-Formylkynurenine <=> Formylanthranilate. L-Formylkynurenine + H2O <=> Formylanthranilate + L-Alanine (R03936, EC 3.7.1.3). Catalysed by kynureninase: kynU.
Formylanthranilate <=> Anthranilate. Formylanthranilate + H2O <=> Formate + Anthranilate (R00988, EC 3.5.1.9). Catalysed by arylformamidase: kynB.
Anthranilate <=> L-Kynurenine. L-Kynurenine + H2O <=> Anthranilate + L-Alanine (R00987, EC 3.7.1.3). Catalysed by kynureninase: kynU.
3-Hydroxyanthranilate <=> Cinnavalininate. 2 3-Hydroxyanthranilate + 4 Oxygen <=> Cinnavalininate + 2 Superoxide + 2 Hydrogen peroxide + 2 H+ (R02670, EC 1.11.1.6). Catalysed by catalase: katA (PSPA7_0864), katE (PSPA7_3160), katB (PSPA7_5253), PSPA7_5254.
Nicotinate D-ribonucleotide <=> Nicotinate. Nicotinate D-ribonucleotide + Diphosphate + ADP + Orthophosphate <=> Nicotinate + 5-Phospho-alpha-D-ribose 1-diphosphate + ATP + H2O + H+ (R01724, EC 6.3.4.21). Catalysed by nicotinate phosphoribosyltransferase: pncB2 (PSPA7_4945), pncB1 (PSPA7_5645).
Nicotinate <=> Nicotinamide. Nicotinamide + H2O <=> Nicotinate + Ammonia (R01268, EC 3.5.1.19). Catalysed by nicotinamidase/pyrazinamidase: PSPA7_5644.
Nicotinate D-ribonucleotide <=> Deamino-NAD+. Deamino-NAD+ + H2O <=> AMP + Nicotinate D-ribonucleotide (R03004, EC 3.6.1.22, 3.6.1.9). Catalysed by NAD+ diphosphatase: PSPA7_3472; nucleoside triphosphate diphosphatase: PSPA7_4575.
Nicotinate D-ribonucleotide <=> Nicotinate D-ribonucleoside. Nicotinate D-ribonucleotide + H2O <=> Nicotinate D-ribonucleoside + Orthophosphate (R03346, EC 3.1.3.5). Catalysed by 5'/3'-nucleotidase: surE.
NAD+ <=> NADP+. ATP + NAD+ <=> ADP + NADP+ (R00104, EC 2.7.1.23). Catalysed by NAD+ kinase: PSPA7_2050.
NAD+ <=> NADP+. NADPH + NAD+ <=> NADP+ + NADH (R00112, EC 1.6.1.1). Catalysed by NAD(P) transhydrogenase: sth (PSPA7_2169).
NAD+ <=> Nicotinamide. NAD+ + Histone N6-acetyl-L-lysine + H2O <=> Nicotinamide + Histone-L-lysine + O-Acetyl-ADP-ribose + H+ (R10633, EC 2.3.1.286). Catalysed by NAD-dependent protein deacetylase/lipoamidase: PSPA7_4181, PSPA7_4244.
NAD+ <=> Nicotinamide. NAD+ + Protein N6-acetyl-L-lysine + H2O <=> Nicotinamide + Protein lysine + O-Acetyl-ADP-ribose + H+ (R10634, EC 2.3.1.286). Catalysed by NAD-dependent protein deacetylase/lipoamidase: PSPA7_4181, PSPA7_4244.
NAD+ <=> NADP+. NADPH + NAD+ + H+ <=> NADP+ + NADH + H+ (R13176, EC 7.1.1.1). Catalysed by proton-translocating NAD(P)+ transhydrogenase subunit alpha: PSPA7_0275, PSPA7_0276; proton-translocating NAD(P)+ transhydrogenase subunit beta: pntB (PSPA7_0277).
dGDP <=> dGTP. dGTP + Pyruvate <=> dGDP + Phosphoenolpyruvate (R01858, EC 2.7.1.40). Catalysed by pyruvate kinase: pyk2, pyk1.
dGDP <=> dGMP. ATP + dGMP <=> ADP + dGDP (R02090, EC 2.7.4.8). Catalysed by guanylate kinase: gmk.
dCDP <=> dCMP. ATP + dCMP <=> ADP + dCDP (R01665, EC 2.7.4.25). Catalysed by CMP/dCMP kinase: cmk.
4-Methyl-2-oxopentanoate <=> L-Leucine. L-Leucine + H2O + NAD+ <=> 4-Methyl-2-oxopentanoate + Ammonia + NADH + H+ (R01088, EC 1.4.1.9). Catalysed by leucine dehydrogenase: ldh.
Links Enzyme N6-(lipoyl)lysine + 4-Methyl-2-oxopentanoate and [Dihydrolipoyllysine-residue (2-methylpropanoyl)transferase] S-(3-methylbutanoyl)dihydrolipoyllysine. 4-Methyl-2-oxopentanoate + Enzyme N6-(lipoyl)lysine <=> [Dihydrolipoyllysine-residue (2-methylpropanoyl)transferase] S-(3-methylbutanoyl)dihydrolipoyllysine + CO2 (R01702, EC 1.2.4.4). Catalysed by 2-oxoisovalerate dehydrogenase E1 component subunit alpha: pdhA, bkdA1; 2-oxoisovalerate dehydrogenase E1 component subunit beta: PSPA7_1710, bkdA2.
GDP-mannose <=> GDP-D-mannuronate. GDP-mannose + H2O + 2 NAD+ <=> GDP-D-mannuronate + 2 NADH + 2 H+ (R00880, EC 1.1.1.132). Catalysed by GDP-mannose 6-dehydrogenase: algD (PSPA7_1605).
GDP-D-mannuronate <=> (beta-D-Mannuronate)n. GDP-D-mannuronate + (beta-D-Mannuronate)n <=> (beta-D-Mannuronate)n + GDP (R08692, EC 2.4.1.33). Catalysed by mannuronan synthase: PSPA7_1604; mannuronan synthase: PSPA7_1603.
(beta-D-Mannuronate)n <=> (Alginate)n (R08693, EC 5.1.3.37). Catalysed by mannuronan 5-epimerase: algG (PSPA7_1600).
(Alginate)n <=> Oligouronide with 4-deoxy-alpha-L-erythro-hex-4-enopyranuronosyl group (R03706, EC 4.2.2.3). Catalysed by poly(beta-D-mannuronate) lyase: algL (PSPA7_1598).
L-Alanine <=> D-Alanine (R00401, EC 5.1.1.1). Catalysed by alanine racemase: alr2 (PSPA7_5657), alr1 (PSPA7_6076).
(1R,6S)-1,6-Dihydroxycyclohexa-2,4-diene-1-carboxylate <=> Benzoate. Benzoate + NADPH + H+ + Oxygen <=> (1R,6S)-1,6-Dihydroxycyclohexa-2,4-diene-1-carboxylate + NADP+ (R05622, EC 1.14.12.10). Catalysed by benzoate/toluate 1,2-dioxygenase subunit alpha: benA; benzoate/toluate 1,2-dioxygenase subunit beta: benB; benzoate/toluate 1,2-dioxygenase reductase component: xylZ.
Formate <=> CO2. Formate + NAD+ <=> H+ + CO2 + NADH (R00519, EC 1.17.1.9). Catalysed by formate dehydrogenase major subunit: PSPA7_5531, PSPA7_5532; formate dehydrogenase iron-sulfur subunit: fdxH (PSPA7_5530); formate dehydrogenase subunit gamma: PSPA7_5529.
L-Citrulline <=> L-Arginine. L-Arginine + H2O <=> L-Citrulline + Ammonia (R00552, EC 3.5.3.6). Catalysed by arginine deiminase: arcA (PSPA7_5911).
4-Guanidinobutanamide <=> 4-Guanidinobutanoate. 4-Guanidinobutanamide + H2O <=> 4-Guanidinobutanoate + Ammonia (R03180, EC 3.5.1.4). Catalysed by amidase: PSPA7_0285, PSPA7_0927, amiE, PSPA7_4805, PSPA7_4912.
4-Guanidinobutanoate <=> 4-Aminobutanoate. 4-Guanidinobutanoate + H2O <=> 4-Aminobutanoate + Urea (R01990, EC 3.5.3.7). Catalysed by guanidinobutyrase: speB1 (PSPA7_3918).
5-Guanidino-2-oxopentanoate <=> 4-Guanidinobutanal. 5-Guanidino-2-oxopentanoate <=> 4-Guanidinobutanal + CO2 (R03178, EC 4.1.1.75). Catalysed by 5-guanidino-2-oxopentanoate decarboxylase: PSPA7_5710.
4-Guanidinobutanal <=> 4-Guanidinobutanoate. 4-Guanidinobutanal + NAD+ + H2O <=> 4-Guanidinobutanoate + NADH + H+ (R03177, EC 1.2.1.54). Catalysed by 4-guanidinobutyraldehyde dehydrogenase / NAD-dependent aldehyde dehydrogenase: PSPA7_6087.
L-Arginine <=> 5-Guanidino-2-oxopentanoate. L-Arginine + Pyruvate <=> 5-Guanidino-2-oxopentanoate + L-Alanine (R08197, EC 2.6.1.84). Catalysed by arginine:pyruvate transaminase: aspC (PSPA7_5709).
